Gut microbiome atlas model msp_1355: Primary bile acid biosynthesis
Organism: Ruminococcaceae bacterium UBA6353 (metagenomic species pangenome msp_1355)
4 reactions.
The model file names no subsystems; reactions are grouped by the subsystem or pathway that their identifiers have in BiGG, VMH, KEGG or MetaCyc, so a group may be only a fragment of its pathway.

1. Taurocholate amidohydrolase, EC 3.5.1.24
   H2O + Taurocholate <-> Taurine + Cholate  (cytosol)

2. chenodeoxycholoyltaurine amidohydrolase, EC 3.5.1.24, 3.5.1.74
   H2O + Taurochenodeoxycholate <-> Taurine + Chenodiol  (cytosol)

3. Glycochenodeoxycholate amidohydrolase, EC 3.5.1.24
   H2O + Glycochenodeoxycholate <-> Glycine + Chenodiol  (cytosol)

4. Glycocholate amidohydrolase, EC 3.5.1.24
   H2O + Glycocholate <-> Glycine + Cholate  (cytosol)